Cecum.out.p_ctg.gfa.seq.fa.len.circular.fa.045 (ParkinsonLab/ChickenGIT_modeling): gamma-hexachlorocyclohexane degradation
Organism: an organism or community that the file does not name
3 reactions and 1 gene.

1. 3-oxoadipate:NAD+ oxidoreductase, EC 1.3.1.32
   H+ + NADH + Maleylacetate => NAD + 3-Oxoadipate  (cytosol)
   Genes: Cecum_out_p_ctg_gfa_seq_fa_len_circular__1159624_1158203

2. 3-oxoadipate:NADP+ oxidoreductase, EC 1.3.1.32
   H+ + NADPH + Maleylacetate => NADP + 3-Oxoadipate  (cytosol)
   Genes: Cecum_out_p_ctg_gfa_seq_fa_len_circular__1159624_1158203

3. maleylacetate reductase, EC 1.3.1.32
   H+ + NADH + 5-Methylmaleylacetate => NAD + 2-Methyl-3-oxoadipate  (cytosol)
   Genes: Cecum_out_p_ctg_gfa_seq_fa_len_circular__1159624_1158203